GCA_000026225.1 (dienerlab/2026_strain_course): ubiquinol-8 biosynthesis (eukaryotic)
Organism: an organism or community that the file does not name
15 reactions and 4 genes.

reaction | equation | compartment | EC | gene rule | PMID
rxn00966_c0: chorismate pyruvate-lyase (4-hydroxybenzoate-forming) | Chorismate => Pyruvate + 4-Hydroxybenzoate | cytosol | 4.1.3.40 | CU928158_2_3902 | -
rxn03893_c0: all-trans-octaprenyl-diphosphate:4-hydroxybenzoate 3-octaprenyltransferase | 4-Hydroxybenzoate + Farnesylfarnesylgeraniol => PPi + H+ + 3-Octaprenyl-4-hydroxybenzoate | cytosol | 2.5.1.39 | CU928158_2_3903 | -
rxn03894_c0: rxn03894 | 4-Hydroxybenzoate + all-trans-Hexaprenyl diphosphate => PPi + H+ + 3-Hexaprenyl-4-hydroxybenzoate | cytosol | 2.5.1.39 | CU928158_2_3903 | -
rxn05034_c0: solanesyl-diphosphate:4-hydroxybenzoate nonaprenyltransferase | 4-Hydroxybenzoate + Solanesyl diphosphate => PPi + H+ + Nonaprenyl-4-hydroxybenzoate | cytosol | 2.5.1.39 | CU928158_2_3903 | -
rxn03224_c0: S-adenosyl-L-methionine:3-hexaprenyl-4,5-dihydroxylate O-methyltransferase | S-Adenosyl-L-methionine + 3-Hexaprenyl-4,5-dihydroxybenzoate <=> H+ + S-Adenosyl-homocysteine + 3-Hexaprenyl-4-hydroxy-5-methoxybenzoate | cytosol | 2.1.1.114 | CU928158_2_868 | -
rxn05003_c0: S-adenosyl-L-methionine:2-nonaprenyl-3-methyl-5-hydroxy-6-methoxy-1,4-benzoquinone 3-O-methyltransferase | S-Adenosyl-L-methionine + 3-Demethylubiquinone-9 <=> S-Adenosyl-homocysteine + Ubiquinone-9 | cytosol | 2.1.1.64 | CU928158_2_868 | -
rxn08353_c0: 5-demethylubiquinone-8 methyltransferase | S-Adenosyl-L-methionine + 2-Octaprenyl-3-methyl-5-hydroxy-6-methoxy-1,4-benzoquinol <=> H+ + S-Adenosyl-homocysteine + Ubiquinol-8 | cytosol | 2.1.1.64 | CU928158_2_868 | -
rxn11946_c0: 3-demethylubiquinone-9 3-o-methyltransferase | S-Adenosyl-L-methionine + 2-Octaprenyl-3-methyl-5-hydroxy-6-methoxy-1,4-benzoquinone <=> H+ + S-Adenosyl-homocysteine + Ubiquinone-8 | cytosol | 2.1.1.64 | CU928158_2_868 | -
rxn13186_c0: S-adenosyl-L-methionine:2-hexaprenyl-3-methyl-5-hydroxy-6-methoxy-1,4-benzoquinone 3-O-methyltransferase | S-Adenosyl-L-methionine + 2-Hexaprenyl-3-methyl-5-hydroxy-6-methoxy-1,4-benzoquinone <=> S-Adenosyl-homocysteine + Ubiquinone-6 | cytosol | 2.1.1.114 | CU928158_2_868 | -
rxn14042_c0: S-adenosyl-L-methionine:3-Polyprenyl-4,5-dihydroxylate5-O-methyltransferase | S-Adenosyl-L-methionine + 3-Polyprenyl-4,5-dihydroxybenzoate <=> H+ + S-Adenosyl-homocysteine + 3-Polyprenyl-4-hydroxy-5-methoxybenzoate | cytosol | 2.1.1.114 | CU928158_2_868 | -
rxn15785_c0: R08781 | S-Adenosyl-L-methionine + 2-Polyprenyl-3-methyl-5-hydroxy-6-methoxy-1,4-benzoquinone <=> H+ + S-Adenosyl-homocysteine + Q | cytosol | 2.1.1.64 | CU928158_2_868 | -
rxn03391_c0: rxn03391 | S-Adenosyl-L-methionine + 2-Hexaprenyl-6-methoxy-1,4-benzoquinone => H+ + S-Adenosyl-homocysteine + 2-Hexaprenyl-3-methyl-6-methoxy-1,4-benzoquinone | cytosol | 2.1.1.201 | CU928158_2_3460 | -
rxn03397_c0 | S-Adenosyl-L-methionine + 2-Octaprenyl-6-methoxy-1,4-benzoquinone => H+ + S-Adenosyl-homocysteine + 2-Octaprenyl-3-methyl-6-methoxy-1,4-benzoquinone | cytosol | 2.1.1.201 | CU928158_2_3460 | -
rxn09039_c0: 2-Octaprenyl-6-methoxy-benzoquinol methylase | S-Adenosyl-L-methionine + 2-Octaprenyl-6-methoxy-1,4-benzoquinol => H+ + S-Adenosyl-homocysteine + 2-Octaprenyl3-methyl-6-methoxy- 1,4-benzoquinol | cytosol | 2.1.1.201 | CU928158_2_3460 | -
rxn15783_c0: R08774 | S-Adenosyl-L-methionine + 2-Polyprenyl-6-methoxy-1,4-benzoquinone => H+ + S-Adenosyl-homocysteine + 2-Polyprenyl-3-methyl-6-methoxy-1,4-benzoquinone | cytosol | 2.1.1.201 | CU928158_2_3460 | -

Genes: CU928158_2_3902, CU928158_2_868, CU928158_2_3460, CU928158_2_3903